One subsystem of Ec_iJR904 (svn2github/cytoscape), a genome-scale metabolic model of Escherichia coli str. K-12 substr. MG1655: 6 reactions and 8 genes.

- Glycolaldehyde + H2O + NAD+ -> Glycolate + 2 H + Nicotinamide adenine dinucleotide reduced in the cytosol. Glycolaldehyde dehydrogenase (EC 1.2.1.21), encoded by aldA.
- 10 Formyltetrahydrofolate + H2O -> Formate + H + 5 6 7 8 Tetrahydrofolate in the cytosol. formyltetrahydrofolate deformylase (EC 3.5.1.10), encoded by purU.
- Glycine + NAD+ + 5 6 7 8 Tetrahydrofolate -> CO2 + 5 10 Methylenetetrahydrofolate + Nicotinamide adenine dinucleotide reduced + Ammonium in the cytosol. Glycine Cleavage System (EC 1.4.4.2, 1.8.1.4, 2.1.2.10), encoded by gcvH and gcvP and gcvT and lpd.
- 5 10 Methylenetetrahydrofolate + NADP+ <-> H + 5 10 Methenyltetrahydrofolate + Nicotinamide adenine dinucleotide phosphate reduced in the cytosol. methylenetetrahydrofolate dehydrogenase NADP (EC 1.5.1.5), encoded by folD.
- H2O + 5 10 Methenyltetrahydrofolate <-> 10 Formyltetrahydrofolate in the cytosol. methenyltetrahydrofolate cyclohydrolase (EC 3.5.4.9), encoded by folD.
- H + 5 10 Methylenetetrahydrofolate + Nicotinamide adenine dinucleotide reduced -> 5 Methyltetrahydrofolate + NAD+ in the cytosol. 5 10 methylenetetrahydrofolate reductase NADH (EC 1.5.1.20), encoded by metF.

Subsystem: Folate Metabolism